Oxidative phosphorylation - Staphylococcus aureus subsp. aureus ST398 (MRSA)
KEGG pathway sug00190
Organism: Staphylococcus aureus subsp. aureus ST398 (MRSA) (Prokaryotes > Bacteria > Bacilli > Staphylococcus)
Genes are placed on KEGG's reference pathway by orthology. The organism may not use every step.
Class: Metabolism > Energy metabolism

## Reactions
- Succinate + Quinone => Fumarate + Hydroquinone. Quinone + Succinate <=> Hydroquinone + Fumarate (R02164, EC 1.3.5.1). Catalysed by succinate dehydrogenase flavoprotein subunit: SAPIG1144; succinate dehydrogenase iron-sulfur subunit: SAPIG1145; succinate dehydrogenase cytochrome b subunit: SAPIG1143.

## Other genes on the map
- SAPIG0924: YumB [K03885; EC 1.6.5.9]
- cyoE (SAPIG1113): protoheme IX farnesyltransferase [K02257; EC 2.5.1.141]
- SAPIG1112: cytochrome aa3-controlling protein [K02259; EC 1.17.99.9]
- qoxD (SAPIG1055): cytochrome aa3 quinol oxidase, subunit IV [K02829; EC 7.1.1.5]
- qoxC (SAPIG1056): cytochrome aa3 quinol oxidase, subunit III [K02828; EC 7.1.1.5]
- qoxB (SAPIG1057): cytochrome aa3 quinol oxidase, subunit I [K02827; EC 7.1.1.5]
- SAPIG1058: quinol oxidase subunit 2 (Quinol oxidasepolypeptide II) (Quinol oxidase aa3-600, subunit QoxA) (Oxidase aa(3)-600 subunit 2) [K02826; EC 7.1.1.5]
- SAPIG1083: cytochrome D ubiquinol oxidase subunit I [K00425; EC 7.1.1.7]
- SAPIG1084: cytochrome D ubiquinol oxidase, subunit II [K00426; EC 7.1.1.7]
- atpA (SAPIG2147): ATP synthase F1, alpha subunit [K02111; EC 7.1.2.2, 7.2.2.1]
- atpD (SAPIG2145): ATP synthase F1, beta subunit [K02112; EC 7.1.2.2, 7.2.2.1]
- atpG (SAPIG2146): ATP synthase F1, gamma subunit [K02115]
- atpH (SAPIG2148): ATP synthase F1, delta subunit [K02113]
- atpC (SAPIG2144): ATP synthase F1, epsilon subunit [K02114]
- atpB (SAPIG2151): ATP synthase F0, A subunit [K02108]
- atpF (SAPIG2149): ATP synthase F0, B subunit [K02109]
- atpE (SAPIG2150): ATP synthase F0, C subunit [K02110]
- SAPIG2014: manganese-dependent inorganic pyrophosphatase (Pyrophosphate phospho-hydrolase) (PPase) [K15986; EC 3.6.1.1]

## Modules complete in this genome
- Cytochrome aa3-600 menaquinol oxidase (M00416)
- F-type ATPase, prokaryotes and chloroplasts (M00157)
